Folate biosynthesis in Acinetobacter baumannii strain 470.3774
Subsystem of iCN718 strain model 470.3774, a genome-scale metabolic model of Acinetobacter baumannii strain 470.3774. It holds 14 reactions and 16 genes.

- GTP C10H12N5O14P3 + H2O -> 2-Amino-4-hydroxy-6-(erythro-1,2,3-trihydroxypropyl)dihydropteridine triphosphate + Formate + H+ in the cytosol. GTP cyclohydrolase I (EC 3.5.4.16), encoded by ABAYE1113.
- 2-Amino-4-hydroxy-6-(erythro-1,2,3-trihydroxypropyl)dihydropteridine triphosphate -> 6-Pyruvoyl-5,6,7,8-tetrahydropterin + Inorganic triphosphate in the cytosol. 6-pyruvoyltetrahydropterin synthase (EC 4.2.3.12), encoded by ABAYE2067.
- 2-Amino-4-hydroxy-6-(erythro-1,2,3-trihydroxypropyl)dihydropteridine triphosphate + 3 H2O <-> Dihydroneopterin + 2 H+ + 3 Phosphate in the cytosol. Alkaline phosphatase  Dihydroneopterin (EC 3.1.3.1), encoded by ABAYE0811.
- Dihydroneopterin <-> 2 Amino 4 hydroxy 6 hydroxymethyl 7 8 dihydropteridine C7H9N5O2 + Glycolaldehyde in the cytosol. Dihydroneopterin aldolase, encoded by ABAYE1417.
- 2 Amino 4 hydroxy 6 hydroxymethyl 7 8 dihydropteridine C7H9N5O2 + ATP C10H12N5O13P3 -> 2 Amino 4 hydroxy 6 hydroxymethyl 7 8 dihydropteridine diphosphate C7H8N5O8P2 + AMP C10H12N5O7P + H+ in the cytosol. 2-amino-4-hydroxy-6-hydroxymethyldihydropteridine diphosphokinase, encoded by ABAYE1418 or ABAYE3176.
- 2 Amino 4 hydroxy 6 hydroxymethyl 7 8 dihydropteridine diphosphate C7H8N5O8P2 + 4-Aminobenzoate -> Dihydropteroate in the cytosol. DHPSSS, encoded by ABAYE0807 or ABAYE3568 or ABAYE3612 or ABAYE3616.
- ATP C10H12N5O13P3 + Dihydropteroate + L-Glutamate -> ADP C10H12N5O10P2 + 7,8-Dihydrofolate + H+ + Phosphate in the cytosol. Dihydrofolate synthase (EC 6.3.2.12, 6.3.2.17), encoded by ABAYE0615.
- 2 Amino 4 hydroxy 6 hydroxymethyl 7 8 dihydropteridine C7H9N5O2 + 4-Aminobenzoate -> Dihydropteroate + H2O in the cytosol. Dihydropteroate synthase, encoded by ABAYE0807 or ABAYE3568 or ABAYE3612 or ABAYE3616.
- Dihydroneopterin monophosphate + H2O -> Dihydroneopterin + Phosphate in the cytosol. Dihydroneopterin monophosphate dephosphorylase (EC 3.6.1, 3.6.1.-), encoded by ABAYE3429.
- Chorismate + L-Glutamine -> 4-amino-4-deoxychorismate + L-Glutamate in the cytosol. 4-amino-4-deoxychorismate synthase (EC 2.6.1.85), encoded by ABAYE0931.
- 4-amino-4-deoxychorismate -> 4-Aminobenzoate + H+ + Pyruvate in the cytosol. 4-aminobenzoate synthase (EC 4.1.3.38), encoded by ABAYE3129.
- Folate + H+ + Nicotinamide adenine dinucleotide - reduced -> 7,8-Dihydrofolate + Nicotinamide adenine dinucleotide in the cytosol. Dihydrofolate:NAD+ oxidoreductase (EC 1.5.1.3), encoded by ABAYE3315 or ABAYE3644.
- Folate + 2 H+ + 2 Nicotinamide adenine dinucleotide - reduced -> 2 Nicotinamide adenine dinucleotide + 5,6,7,8-Tetrahydrofolate in the cytosol. 5,6,7,8-Tetrahydrofolate:NAD+ oxidoreductase (EC 1.5.1.3), encoded by ABAYE3315 or ABAYE3644.
- Folate + 2 H+ + 2 Nicotinamide adenine dinucleotide phosphate - reduced -> 2 Nicotinamide adenine dinucleotide phosphate + 5,6,7,8-Tetrahydrofolate in the cytosol. 5,6,7,8-Tetrahydrofolate:NADP+ oxidoreductase (EC 1.5.1.3), encoded by ABAYE3315 or ABAYE3644.